# Peroxisome - Rhodococcus sp. WAY2
KEGG pathway rhwy04146
Organism: Rhodococcus sp. WAY2 (Prokaryotes > Bacteria > Actinomycetota > Rhodococcus)
Derived from the reference map by orthology, which does not show that the pathway is active here.
Only part of this genome's gene assignments is listed here.
Class: Cellular Processes > Transport and catabolism

Peroxisomes are essential organelles that play a key role in redox signalling and lipid homeostasis. They contribute to many crucial metabolic processes such as fatty acid oxidation, biosynthesis of ether lipids and free radical detoxification. The biogenesis of peroxisomes starts with the early peroxins PEX3, PEX16 and PEX19 and proceeds via several steps. The import of membrane proteins into peroxisomes needs PEX19 for recognition, targeting and insertion via docking at PEX3. Matrix proteins in the cytosol are recognized by peroxisomal targeting signals (PTS) and transported to the docking complex at the peroxisomal membrane. Peroxisomes' deficiencies lead to severe and often fatal inherited peroxisomal disorders (PD). PDs are usually classified in two groups. The first group is disorders of peroxisome biogenesis which include Zellweger syndrome, and the second group is single peroxisomal enzyme deficiencies.

[Genes]
* icd (GFS60_01452): isocitrate dehydrogenase [K00031; EC 1.1.1.42]
* icd (GFS60_05446): isocitrate dehydrogenase [K00031; EC 1.1.1.42]
* acx (GFS60_01700): acyl-CoA oxidase [K00232; EC 1.3.3.6]
* eapA (GFS60_04176): alkyldihydroxyacetonephosphate synthase [K00803; EC 2.5.1.26]
* GFS60_02278: Long-chain-fatty-acid--CoA ligase [K01897; EC 6.2.1.3]
* GFS60_04503: Long-chain-fatty-acid--CoA ligase [K01897; EC 6.2.1.3]
* GFS60_06855: Long-chain-fatty-acid--CoA ligase [K01897; EC 6.2.1.3]
* katE (GFS60_00348): catalase [K03781; EC 1.11.1.6]
* katA (GFS60_00666): catalase [K03781; EC 1.11.1.6]
* sodC (GFS60_01577): Superoxide dismutase [Cu-Zn] precursor [K04565; EC 1.15.1.1]
* GFS60_06371: Superoxide dismutase [Cu-Zn] precursor [K04565; EC 1.15.1.1]
* GFS60_06393: hypothetical protein [K04565; EC 1.15.1.1]
* GFS60_06565: hypothetical protein [K04565; EC 1.15.1.1]
